1437453.6 (emmamglass/ProbioticsAndWomensHealth): Arachidonic acid metabolism
Organism: Streptomyces leeuwenhoekii
6 reactions and 3 genes.
The model file names no subsystems; reactions are grouped by the subsystem or pathway that their identifiers have in BiGG, VMH, KEGG or MetaCyc, so a group may be only a fragment of its pathway.
Identifiers like buo:BRPE64_ACDS11720 are KEGG genes, often of other species, which seem to stand in for this genome's matching genes.

- 15(S)-HPETE + 2 GSH → Oxidized glutathione + 15(S)-HETE + H2O in the cytosol. Glutathione: 15-HPETE oxidoreductase (EC 1.11.1.9), encoded by buo:BRPE64_ACDS11720 or sle:sle_40370.
- 5(S)-HPETE + 2 GSH → 5-HETE + H2O + Oxidized glutathione in the cytosol. Glutathione: 5-HPETE oxidoreductase (EC 1.11.1.9), encoded by buo:BRPE64_ACDS11720 or sle:sle_40370.
- 5,6-DHET → 5,6-EET + H2O in the cytosol. 5,6-EET hydrolase (EC 3.3.2.10), encoded by tbh:Tbon_07320.
- 11,12-DHET → 11,12-EET + H2O in the cytosol. 11,12-EET hydrolase (EC 3.3.2.10), encoded by tbh:Tbon_07320.
- 8,9-DHET → 8,9-EET + H2O in the cytosol. 8,9-EET hydrolase (EC 3.3.2.10), encoded by tbh:Tbon_07320.
- 14,15-DHET → 14,15-EET + H2O in the cytosol. 14,15-EET hydrolase (EC 3.3.2.10), encoded by tbh:Tbon_07320.

Genes: buo:BRPE64_ACDS11720, sle:sle_40370, tbh:Tbon_07320